A KEGG organism pathway
Organism: Thermoleptolyngbya oregonensis (Prokaryotes > Bacteria > Cyanobacteriota > Thermoleptolyngbya) (part 2 of 2)
Derived from the reference map by orthology, which does not show that the pathway is active here.

Reaction sequence 13
(8) Precorrin 6Y => Precorrin 8X. 2 S-Adenosyl-L-methionine + Precorrin 6Y <=> 2 S-Adenosyl-L-homocysteine + Precorrin 8X + CO2 (R05149, EC 2.1.1.132). Catalysed by precorrin-6B C5,15-methyltransferase / cobalt-precorrin-6B C5,C15-methyltransferase: cbiE.
(9) Precorrin 8X <=> Hydrogenobyrinate (R05177, EC 5.4.99.61). Catalysed by precorrin-8X/cobalt-precorrin-8 methylmutase: HNI00_00110, HNI00_09505.
(10) Hydrogenobyrinate => Hydrogenobyrinate a,c diamide. Hydrogenobyrinate + 2 L-Glutamine + 2 ATP + 2 H2O <=> Hydrogenobyrinate a,c diamide + 2 Orthophosphate + 2 L-Glutamate + 2 ADP (R05224, EC 6.3.5.9). Catalysed by cobyrinic acid a,c-diamide synthase: HNI00_11085.
(11) Hydrogenobyrinate a,c diamide => Cob(II)yrinate a,c diamide. Hydrogenobyrinate a,c diamide + Cobalt ion + ATP + H2O <=> Cob(II)yrinate a,c diamide + Orthophosphate + ADP + H+ (R05227, EC 6.6.1.2). Catalysed by cobaltochelatase CobN: cobN (HNI00_18275).

Reaction sequence 14 (genes listed for only part of it)
(1) GTP => 2,5-Diamino-6-(5-phospho-D-ribosylamino)pyrimidin-4(3H)-one. GTP + 4 H2O <=> Formate + 2,5-Diamino-6-(5-phospho-D-ribosylamino)pyrimidin-4(3H)-one + 2 Orthophosphate (R00425, EC 3.5.4.25). Catalysed by 3,4-dihydroxy 2-butanone 4-phosphate synthase / GTP cyclohydrolase II: ribA (HNI00_19250).
(2) 2,5-Diamino-6-(5-phospho-D-ribosylamino)pyrimidin-4(3H)-one => 5-Amino-6-(5'-phosphoribosylamino)uracil. 2,5-Diamino-6-(5-phospho-D-ribosylamino)pyrimidin-4(3H)-one + H2O <=> 5-Amino-6-(5'-phosphoribosylamino)uracil + Ammonia (R03459, EC 3.5.4.26). Catalysed by diaminohydroxyphosphoribosylaminopyrimidine deaminase / 5-amino-6-(5-phosphoribosylamino)uracil reductase: ribD (HNI00_14515).
(3) 5-Amino-6-(5'-phosphoribosylamino)uracil => 5-Amino-6-(5'-phospho-D-ribitylamino)uracil. 5-Amino-6-(5'-phospho-D-ribitylamino)uracil + NADP+ <=> 5-Amino-6-(5'-phosphoribosylamino)uracil + NADPH + H+ (R03458, EC 1.1.1.193). Catalysed by diaminohydroxyphosphoribosylaminopyrimidine deaminase / 5-amino-6-(5-phosphoribosylamino)uracil reductase: ribD.
(4) 5-Amino-6-(5'-phospho-D-ribitylamino)uracil => 5-Amino-6-(1-D-ribitylamino)uracil. Reaction R07280. No gene is listed for this step.
(5) New starting compound: D-Ribulose 5-phosphate => L-3,4-Dihydroxybutan-2-one 4-phosphate. D-Ribulose 5-phosphate <=> L-3,4-Dihydroxybutan-2-one 4-phosphate + Formate (R07281, EC 4.1.99.12). Catalysed by 3,4-dihydroxy 2-butanone 4-phosphate synthase / GTP cyclohydrolase II: ribA.
(6) 5-Amino-6-(1-D-ribitylamino)uracil + L-3,4-Dihydroxybutan-2-one 4-phosphate => 6,7-Dimethyl-8-(D-ribityl)lumazine. 5-Amino-6-(1-D-ribitylamino)uracil + L-3,4-Dihydroxybutan-2-one 4-phosphate <=> 6,7-Dimethyl-8-(D-ribityl)lumazine + 2 H2O + Orthophosphate (R04457, EC 2.5.1.78). Catalysed by 6,7-dimethyl-8-ribityllumazine synthase: HNI00_02590.
(7) 6,7-Dimethyl-8-(D-ribityl)lumazine => Riboflavin. 2 6,7-Dimethyl-8-(D-ribityl)lumazine <=> Riboflavin + 5-Amino-6-(1-D-ribitylamino)uracil (R00066, EC 2.5.1.9). Catalysed by riboflavin synthase: HNI00_08730.
(8) Riboflavin => FMN. ATP + Riboflavin <=> ADP + FMN (R00549, EC 2.7.1.26). Catalysed by riboflavin kinase / FMN adenylyltransferase: HNI00_18735.
(9) FMN => FAD. ATP + FMN <=> Diphosphate + FAD (R00161, EC 2.7.7.2). Catalysed by riboflavin kinase / FMN adenylyltransferase: HNI00_18735.

Reaction sequence 15 (genes listed for only part of it)
(1) Cob(II)yrinate a,c diamide => Adenosyl cobyrinate a,c diamide. 2 ATP + 2 Cob(II)yrinate a,c diamide + [Reduced NADPH---hemoprotein reductase] <=> 2 Triphosphate + 2 Adenosyl cobyrinate a,c diamide + [Oxidized NADPH---hemoprotein reductase] (R12184, EC 2.5.1.17). Catalysed by cob(I)alamin adenosyltransferase: HNI00_14805; cob(I)alamin adenosyltransferase: cobO (HNI00_09795), HNI00_20995.
(2) Adenosyl cobyrinate a,c diamide => Adenosyl cobyrinate hexaamide. Adenosyl cobyrinate a,c diamide + 4 L-Glutamine + 4 ATP + 4 H2O <=> Adenosyl cobyrinate hexaamide + 4 L-Glutamate + 4 Orthophosphate + 4 ADP (R05225, EC 6.3.5.10). Catalysed by adenosylcobyric acid synthase: cobQ (HNI00_01190).
(3) Adenosyl cobyrinate hexaamide => Adenosyl cobinamide. ATP + Adenosyl cobyrinate hexaamide + (R)-1-Aminopropan-2-ol <=> ADP + Orthophosphate + Adenosyl cobinamide (R07302, EC 6.3.1.10). Catalysed by adenosylcobinamide-phosphate synthase: HNI00_05345.
(4) Adenosyl cobinamide => Adenosyl cobinamide phosphate. Adenosyl cobinamide + ATP <=> Adenosyl cobinamide phosphate + ADP (R05221, EC 2.7.1.156). Catalysed by adenosylcobinamide kinase / adenosylcobinamide-phosphate guanylyltransferase: cobU (HNI00_05545). Alternatively: Adenosyl cobinamide + GTP <=> Adenosyl cobinamide phosphate + GDP (R06558, EC 2.7.1.156). Catalysed by adenosylcobinamide kinase / adenosylcobinamide-phosphate guanylyltransferase: cobU.
Alternative to steps 3-4: Adenosyl cobyrinate hexaamide => Adenosyl cobinamide phosphate. Adenosyl cobyrinate hexaamide + D-1-Aminopropan-2-ol O-phosphate + ATP <=> Adenosyl cobinamide phosphate + ADP + Orthophosphate (R06529, EC 6.3.1.10). Catalysed by adenosylcobinamide-phosphate synthase: HNI00_05345.
(5) Adenosyl cobinamide phosphate => Adenosine-GDP-cobinamide. Adenosyl cobinamide phosphate + GTP <=> Adenosine-GDP-cobinamide + Diphosphate (R05222, EC 2.7.7.62). Catalysed by adenosylcobinamide kinase / adenosylcobinamide-phosphate guanylyltransferase: cobU.
(6) New starting compound: Dimethylbenzimidazole => N1-(5-Phospho-alpha-D-ribosyl)-5,6-dimethylbenzimidazole. Reaction R04148. No gene is listed for this step.
(7) N1-(5-Phospho-alpha-D-ribosyl)-5,6-dimethylbenzimidazole => alpha-Ribazole. Reaction R04594. No gene is listed for this step.
(8) Adenosine-GDP-cobinamide + alpha-Ribazole => Cobamide coenzyme. Cobamide coenzyme + GMP <=> Adenosine-GDP-cobinamide + alpha-Ribazole (R05223, EC 2.7.8.26). Catalysed by adenosylcobinamide-GDP ribazoletransferase: HNI00_15750.

Reaction sequence 16
(1) L-Glutamine => Carbamoyl phosphate. 2 ATP + L-Glutamine + HCO3- + H2O <=> 2 ADP + Orthophosphate + L-Glutamate + Carbamoyl phosphate (R00575, EC 6.3.5.5). Catalysed by carbamoyl-phosphate synthase large subunit: carB (HNI00_15730); carbamoyl-phosphate synthase small subunit: carA (HNI00_00785).
(2) Carbamoyl phosphate => N-Carbamoyl-L-aspartate. Carbamoyl phosphate + L-Aspartate <=> Orthophosphate + N-Carbamoyl-L-aspartate (R01397, EC 2.1.3.2). Catalysed by aspartate carbamoyltransferase catalytic subunit: HNI00_00460.
(3) N-Carbamoyl-L-aspartate => (S)-Dihydroorotate. (S)-Dihydroorotate + H2O <=> N-Carbamoyl-L-aspartate (R01993, EC 3.5.2.3). Catalysed by dihydroorotase: HNI00_09215, HNI00_13110.
(4) (S)-Dihydroorotate => Orotate. (S)-Dihydroorotate + Quinone <=> Orotate + Hydroquinone (R01868, EC 1.3.5.2). Catalysed by dihydroorotate dehydrogenase: HNI00_08850.
(5) Orotate + 5-Phospho-alpha-D-ribose 1-diphosphate => Orotidine 5'-phosphate. Orotidine 5'-phosphate + Diphosphate <=> Orotate + 5-Phospho-alpha-D-ribose 1-diphosphate (R01870, EC 2.4.2.10). Catalysed by orotate phosphoribosyltransferase: HNI00_14065.
(6) Orotidine 5'-phosphate => UMP. Orotidine 5'-phosphate <=> UMP + CO2 (R00965, EC 4.1.1.23). Catalysed by orotidine-5'-phosphate decarboxylase: pyrF (HNI00_19485).

Reaction sequence 17 (genes listed for only part of it)
(1) Sulfur-carrier protein => Adenylyl-[sulfur-carrier protein]. Reaction R07459. No gene is listed for this step.
(2) Adenylyl-[sulfur-carrier protein] => Thiocarboxy-[sulfur-carrier protein]. Reaction R07461. No gene is listed for this step.
(3) New starting compound: L-Tyrosine => Iminoglycine. Reaction R10246. No gene is listed for this step.
(4) 1-Deoxy-D-xylulose 5-phosphate + Iminoglycine + Thiocarboxy-[sulfur-carrier protein] => 2-[(2R,5Z)-2-Carboxy-4-methylthiazol-5(2H)-ylidene]ethyl phosphate. 1-Deoxy-D-xylulose 5-phosphate + Iminoglycine + Thiocarboxy-[sulfur-carrier protein] <=> 2-[(2R,5Z)-2-Carboxy-4-methylthiazol-5(2H)-ylidene]ethyl phosphate + Sulfur-carrier protein + 2 H2O (R10247, EC 2.8.1.10). Catalysed by thiazole synthase: thiO (HNI00_13220).
(5) 2-[(2R,5Z)-2-Carboxy-4-methylthiazol-5(2H)-ylidene]ethyl phosphate => 2-(2-Carboxy-4-methylthiazol-5-yl)ethyl phosphate. Reaction R09977. No gene is listed for this step.
(6) New starting compound: Aminoimidazole ribotide => 4-Amino-2-methyl-5-(phosphooxymethyl)pyrimidine. Aminoimidazole ribotide + S-Adenosyl-L-methionine <=> 4-Amino-2-methyl-5-(phosphooxymethyl)pyrimidine + 5'-Deoxyadenosine + L-Methionine + Formate + CO (R03472, EC 4.1.99.17). Catalysed by phosphomethylpyrimidine synthase: thiC (HNI00_18300).
(7) 4-Amino-2-methyl-5-(phosphooxymethyl)pyrimidine => 4-Amino-5-hydroxymethyl-2-methylpyrimidine diphosphate. ATP + 4-Amino-2-methyl-5-(phosphooxymethyl)pyrimidine <=> ADP + 4-Amino-5-hydroxymethyl-2-methylpyrimidine diphosphate (R04509, EC 2.7.4.7). Catalysed by hydroxymethylpyrimidine/phosphomethylpyrimidine kinase: thiD (HNI00_06830).
(8) 4-Amino-5-hydroxymethyl-2-methylpyrimidine diphosphate + 2-(2-Carboxy-4-methylthiazol-5-yl)ethyl phosphate => Thiamin monophosphate. 4-Amino-5-hydroxymethyl-2-methylpyrimidine diphosphate + 2-(2-Carboxy-4-methylthiazol-5-yl)ethyl phosphate <=> Thiamin monophosphate + Diphosphate + CO2 (R10712, EC 2.5.1.3). Catalysed by thiamine-phosphate pyrophosphorylase: HNI00_15900.
(9) Thiamin monophosphate => Thiamin diphosphate. ATP + Thiamin monophosphate <=> ADP + Thiamin diphosphate (R00617, EC 2.7.4.16). Catalysed by thiamine-monophosphate kinase: HNI00_08340.

Reaction sequence 18 (genes listed for only part of it)
(1) L-Valine <=> 3-Methyl-2-oxobutanoic acid. L-Valine + 2-Oxoglutarate <=> 3-Methyl-2-oxobutanoic acid + L-Glutamate (R01214, EC 2.6.1.42). Catalysed by branched-chain amino acid aminotransferase: HNI00_02155.
(2) 3-Methyl-2-oxobutanoic acid => 2-Dehydropantoate. 5,10-Methylenetetrahydrofolate + 3-Methyl-2-oxobutanoic acid + H2O <=> Tetrahydrofolate + 2-Dehydropantoate (R01226, EC 2.1.2.11). Catalysed by 3-methyl-2-oxobutanoate hydroxymethyltransferase: panB (HNI00_08410).
(3) 2-Dehydropantoate => (R)-Pantoate. (R)-Pantoate + NADP+ <=> 2-Dehydropantoate + NADPH + H+ (R02472, EC 1.1.1.169). Catalysed by 2-dehydropantoate 2-reductase: HNI00_12630.
(4) New starting compound: L-Aspartate => beta-Alanine. Reaction R00489. No gene is listed for this step.
(5) (R)-Pantoate + beta-Alanine => Pantothenate. ATP + (R)-Pantoate + beta-Alanine <=> AMP + Diphosphate + Pantothenate (R02473, EC 6.3.2.1). Catalysed by pantoate ligase / CMP/dCMP kinase: HNI00_20395.

Reaction sequence 19 (genes listed for only part of it)
(1) Tetrahydrofolate => 5,10-Methylenetetrahydrofolate. 5,10-Methylenetetrahydrofolate + Glycine + H2O <=> Tetrahydrofolate + L-Serine (R00945, EC 2.1.2.1). Catalysed by glycine hydroxymethyltransferase: HNI00_02725.
(2) 5,10-Methylenetetrahydrofolate <=> 5,10-Methenyltetrahydrofolate. 5,10-Methylenetetrahydrofolate + NADP+ <=> 5,10-Methenyltetrahydrofolate + NADPH (R01220, EC 1.5.1.5). Catalysed by methylenetetrahydrofolate dehydrogenase (NADP+) / methenyltetrahydrofolate cyclohydrolase: folD (HNI00_07850).
(3) 5,10-Methenyltetrahydrofolate <=> 10-Formyltetrahydrofolate. 5,10-Methenyltetrahydrofolate + H2O <=> 10-Formyltetrahydrofolate + H+ (R01655, EC 3.5.4.9). Catalysed by methylenetetrahydrofolate dehydrogenase (NADP+) / methenyltetrahydrofolate cyclohydrolase: folD.
(4) 10-Formyltetrahydrofolate => Tetrahydrofolate. Reaction R00943. No gene is listed for this step.

Further reactions
Chorismate <=> 4-Hydroxybenzoate. 4-Hydroxybenzoate + Pyruvate <=> Chorismate (R01302, EC 4.1.3.40). Catalysed by chorismate lyase: HNI00_18705.
4-Hydroxybenzoate + all-trans-Polyprenyl diphosphate => 4-Hydroxy-3-polyprenylbenzoate. all-trans-Polyprenyl diphosphate + 4-Hydroxybenzoate <=> 4-Hydroxy-3-polyprenylbenzoate + Diphosphate (R05000, EC 2.5.1.39). Catalysed by 4-hydroxybenzoate polyprenyltransferase: HNI00_15345.
4-Hydroxy-3-polyprenylbenzoate => 2-Polyprenylphenol. 2-Polyprenylphenol + CO2 <=> 4-Hydroxy-3-polyprenylbenzoate (R04985, EC 4.1.1.98). Catalysed by 4-hydroxy-3-polyprenylbenzoate decarboxylase: HNI00_17390; flavin prenyltransferase: HNI00_11195.
2-Polyprenyl-6-methoxyphenol => 2-Methoxy-6-all-trans-polyprenyl-1,4-benzoquinol. 2-Polyprenyl-6-methoxyphenol + Oxygen <=> 2-Methoxy-6-all-trans-polyprenyl-1,4-benzoquinol + H2O (R12658, EC 1.14.13.-). Catalysed by 2-octaprenyl-6-methoxyphenol hydroxylase: HNI00_07625.
Coproporphyrin III => Fe-coproporphyrin III. Fe-coproporphyrin III + 2 H+ <=> Coproporphyrin III + Fe2+ (R11329, EC 4.99.1.9). Catalysed by protoporphyrin/coproporphyrin ferrochelatase: HNI00_01225, HNI00_03710.
D-Fructose 6-phosphate => D-Mannose 6-phosphate. D-Mannose 6-phosphate <=> D-Fructose 6-phosphate (R00772, EC 5.3.1.8). Catalysed by mannose-6-phosphate isomerase: HNI00_12475.
D-Mannose 1-phosphate => GDP-mannose. GTP + D-Mannose 1-phosphate <=> Diphosphate + GDP-mannose (R00885, EC 2.7.7.13). Catalysed by mannose-1-phosphate guanylyltransferase: HNI00_03405.
7,8-Dihydroneopterin => 6-(Hydroxymethyl)-7,8-dihydropterin. 7,8-Dihydroneopterin <=> Glycolaldehyde + 6-(Hydroxymethyl)-7,8-dihydropterin (R03504, EC 4.1.2.25). Catalysed by 7,8-dihydroneopterin aldolase/epimerase/oxygenase: folB (HNI00_19130).
6-(Hydroxymethyl)-7,8-dihydropterin => Dihydropteroate. 6-(Hydroxymethyl)-7,8-dihydropterin + 4-Aminobenzoate <=> Dihydropteroate + H2O (R03066, EC 2.5.1.15). Catalysed by dihydropteroate synthase: folP (HNI00_06085).
6-Hydroxymethyl-7,8-dihydropterin diphosphate => Dihydropteroate. 6-Hydroxymethyl-7,8-dihydropterin diphosphate + 4-Aminobenzoate <=> Diphosphate + Dihydropteroate (R03067, EC 2.5.1.15). Catalysed by dihydropteroate synthase: folP.
Dihydropteroate => Dihydrofolate. ATP + Dihydropteroate + L-Glutamate <=> ADP + Orthophosphate + Dihydrofolate (R02237, EC 6.3.2.12, 6.3.2.17). Catalysed by dihydrofolate synthase / folylpolyglutamate synthase: HNI00_19625.
D-Glucose 1-phosphate => UDP-glucose. UTP + D-Glucose 1-phosphate <=> Diphosphate + UDP-glucose (R00289, EC 2.7.7.9). Catalysed by UTP---glucose-1-phosphate uridylyltransferase: HNI00_03405.
UDP-glucose => UDP-glucuronate. UDP-glucose + H2O + 2 NAD+ <=> UDP-glucuronate + 2 NADH + 2 H+ (R00286, EC 1.1.1.22). Catalysed by UDPglucose 6-dehydrogenase: HNI00_21325.
3-Amino-2-oxopropyl phosphate => Pyridoxine phosphate. 3-Amino-2-oxopropyl phosphate + 1-Deoxy-D-xylulose 5-phosphate <=> Pyridoxine phosphate + Orthophosphate + 2 H2O (R05838, EC 2.6.99.2). Catalysed by pyridoxine 5-phosphate synthase: HNI00_04420.
Pyridoxine phosphate => Pyridoxal phosphate. Pyridoxine phosphate + Oxygen <=> Hydrogen peroxide + Pyridoxal phosphate (R00278, EC 1.4.3.5). Catalysed by pyridoxamine 5'-phosphate oxidase: HNI00_12265.
5-Amino-6-(1-D-ribitylamino)uracil => 5-Amino-5-(4-hydroxybenzyl)-6-(D-ribitylimino)-5,6-dihydrouracil. 5-Amino-6-(1-D-ribitylamino)uracil + L-Tyrosine + S-Adenosyl-L-methionine <=> 5-Amino-5-(4-hydroxybenzyl)-6-(D-ribitylimino)-5,6-dihydrouracil + Iminoglycine + L-Methionine + 5'-Deoxyadenosine (R12161, EC 2.5.1.147). Catalysed by 5-amino-6-(D-ribitylamino)uracil---L-tyrosine 4-hydroxyphenyl transferase: cofH (HNI00_17830).
5-Amino-5-(4-hydroxybenzyl)-6-(D-ribitylimino)-5,6-dihydrouracil => 7,8-Didemethyl-8-hydroxy-5-deazariboflavin. 5-Amino-5-(4-hydroxybenzyl)-6-(D-ribitylimino)-5,6-dihydrouracil + S-Adenosyl-L-methionine <=> 7,8-Didemethyl-8-hydroxy-5-deazariboflavin + Ammonia + L-Methionine + 5'-Deoxyadenosine (R12162, EC 4.3.1.32). Catalysed by 7,8-didemethyl-8-hydroxy-5-deazariboflavin synthase: cofG (HNI00_14510).
(2R)-O-Phospho-3-sulfolactate => (2R)-3-Sulfolactate. (2R)-O-Phospho-3-sulfolactate + H2O <=> (2R)-3-Sulfolactate + Orthophosphate (R05789, EC 3.1.3.71). Catalysed by 2-phosphosulfolactate phosphatase: HNI00_12635.
8-Amino-7-(carboxyamino)nonanoate => Dethiobiotin. 8-Amino-7-(carboxyamino)nonanoate + ATP <=> Dethiobiotin + ADP + Orthophosphate (R12934, EC 6.3.3.3). Catalysed by dethiobiotin synthetase: bioD.
gamma-L-Glutamyl-L-cysteine => Glutathione. ATP + gamma-L-Glutamyl-L-cysteine + Glycine <=> ADP + Orthophosphate + Glutathione (R00497, EC 6.3.2.3). Catalysed by glutathione synthase: gshB (HNI00_07800).
2-Methyl-6-solanyl-1,4-benzoquinol => Plastoquinol-9. S-Adenosyl-L-methionine + 2-Methyl-6-solanyl-1,4-benzoquinol <=> S-Adenosyl-L-homocysteine + Plastoquinol-9 (R10709, EC 2.1.1.295). Catalysed by MPBQ/MSBQ methyltransferase: HNI00_20105.
Chorismate => 4-Amino-4-deoxychorismate. Chorismate + L-Glutamine <=> 4-Amino-4-deoxychorismate + L-Glutamate (R01716, EC 2.6.1.85). Catalysed by para-aminobenzoate synthetase / 4-amino-4-deoxychorismate lyase: pabB (HNI00_12155).
4-Amino-4-deoxychorismate => 4-Aminobenzoate. 4-Amino-4-deoxychorismate <=> 4-Aminobenzoate + Pyruvate (R05553, EC 4.1.3.38). Catalysed by para-aminobenzoate synthetase / 4-amino-4-deoxychorismate lyase: pabB.
Phylloquinone => Phylloquinol. Phylloquinone + NADH + H+ <=> Phylloquinol + NAD+ (R03816, EC 1.6.5.2). Catalysed by NAD(P)H dehydrogenase (quinone): HNI00_08580.
Heme => Heme O. Heme + H2O + trans,trans-Farnesyl diphosphate <=> Heme O + Diphosphate (R07411, EC 2.5.1.141). Catalysed by heme o synthase: HNI00_19875.
GTP => 7,8-Dihydroneopterin 3'-triphosphate. GTP + H2O <=> 7,8-Dihydroneopterin 3'-triphosphate + Formate (R00424, EC 3.5.4.16). Catalysed by GTP cyclohydrolase IA: folE (HNI00_11425).
7,8-Dihydroneopterin 3'-triphosphate => 6-Pyruvoyltetrahydropterin. 7,8-Dihydroneopterin 3'-triphosphate <=> 6-Pyruvoyltetrahydropterin + Triphosphate (R04286, EC 4.2.3.12). Catalysed by 6-pyruvoyltetrahydropterin/6-carboxytetrahydropterin synthase: HNI00_05615.
4-Methyl-5-(2-phosphooxyethyl)thiazole + 4-Amino-5-hydroxymethyl-2-methylpyrimidine diphosphate => Thiamin monophosphate. 4-Amino-5-hydroxymethyl-2-methylpyrimidine diphosphate + 4-Methyl-5-(2-phosphooxyethyl)thiazole <=> Diphosphate + Thiamin monophosphate (R03223, EC 2.5.1.3). Catalysed by thiamine-phosphate pyrophosphorylase: HNI00_15900.
Menaquinone => Menaquinol. Menaquinone + H+ + NADH <=> Menaquinol + NAD+ (R02964, EC 1.6.5.2). Catalysed by NAD(P)H dehydrogenase (quinone): HNI00_08580.
NAD+ => NADP+. ATP + NAD+ <=> ADP + NADP+ (R00104, EC 2.7.1.23). Catalysed by NAD+ kinase: HNI00_12890, HNI00_20470.
Tetrahydrofolate <=> THF-L-glutamate. ATP + Tetrahydrofolate + L-Glutamate <=> ADP + Orthophosphate + THF-L-glutamate (R00942, EC 6.3.2.17). Catalysed by dihydrofolate synthase / folylpolyglutamate synthase: HNI00_19625.
Thiamine => 5-(2-Hydroxyethyl)-4-methylthiazole + 4-Amino-5-hydroxymethyl-2-methylpyrimidine. Thiamine + H2O <=> 4-Amino-5-hydroxymethyl-2-methylpyrimidine + 5-(2-Hydroxyethyl)-4-methylthiazole + H+ (R02133, EC 3.5.99.2). Catalysed by thiaminase (transcriptional activator TenA): HNI00_06895.
4-Amino-5-hydroxymethyl-2-methylpyrimidine => 4-Amino-2-methyl-5-(phosphooxymethyl)pyrimidine. ATP + 4-Amino-5-hydroxymethyl-2-methylpyrimidine <=> ADP + 4-Amino-2-methyl-5-(phosphooxymethyl)pyrimidine (R03471, EC 2.7.1.49). Catalysed by hydroxymethylpyrimidine/phosphomethylpyrimidine kinase: thiD.
Enzyme N6-(dihydrolipoyl)lysine <=> Enzyme N6-(lipoyl)lysine. Enzyme N6-(dihydrolipoyl)lysine + NAD+ <=> Enzyme N6-(lipoyl)lysine + NADH + H+ (R07618, EC 1.8.1.4). Catalysed by dihydrolipoyl dehydrogenase: lpdA (HNI00_19005).
L-Methionine => S-Adenosyl-L-methionine. Orthophosphate + Diphosphate + S-Adenosyl-L-methionine <=> ATP + L-Methionine + H2O (R00177, EC 2.5.1.6). Catalysed by S-adenosylmethionine synthetase: HNI00_10925.
Nicotinate => Nicotinate D-ribonucleotide. Nicotinate D-ribonucleotide + Diphosphate + ADP + Orthophosphate <=> Nicotinate + 5-Phospho-alpha-D-ribose 1-diphosphate + ATP + H2O + H+ (R01724, EC 6.3.4.21). Catalysed by nicotinate phosphoribosyltransferase: HNI00_09405.
Cob(I)alamin => Cobamide coenzyme. ATP + Cob(I)alamin <=> Triphosphate + Cobamide coenzyme (R01492, EC 2.5.1.17). Catalysed by cob(I)alamin adenosyltransferase: HNI00_14805; cob(I)alamin adenosyltransferase: cobO, HNI00_20995.
3-(4-Hydroxyphenyl)pyruvate => Homogentisate. 3-(4-Hydroxyphenyl)pyruvate + Oxygen <=> Homogentisate + CO2 (R02521, EC 1.13.11.27). Catalysed by 4-hydroxyphenylpyruvate dioxygenase: hppD (HNI00_14265).
L-Cysteine => [Enzyme]-S-sulfanylcysteine. [Enzyme]-cysteine + L-Cysteine <=> [Enzyme]-S-sulfanylcysteine + L-Alanine (R07460, EC 2.8.1.7). Catalysed by cysteine desulfurase: HNI00_03075, HNI00_19080.
Octanoic acid => [Lipoyl-carrier protein E2]-N6-octanoyl-L-lysine. ATP + Octanoic acid + Lipoyl-carrier protein E2 <=> [Lipoyl-carrier protein E2]-N6-octanoyl-L-lysine + AMP + Diphosphate (R12429, EC 6.3.1.20). Catalysed by lipoate---protein ligase: HNI00_00330.
THF-polyglutamate <=> THF-polyglutamate. ATP + THF-polyglutamate(n) + L-Glutamate <=> ADP + Orthophosphate + THF-polyglutamate(n+1) (R04241, EC 6.3.2.17). Catalysed by dihydrofolate synthase / folylpolyglutamate synthase: HNI00_19625.

Other genes on the map
folK (HNI00_01180): 2-amino-4-hydroxy-6-hydroxymethyldihydropteridine diphosphokinase [K00950; EC 2.7.6.3]

Name of this pathway: Biosynthesis of cofactors - Thermoleptolyngbya oregonensis
KEGG pathway tog01240

Modules complete in this genome
Tocopherol/tocotorienol biosynthesis, homogentisate + phytyl/geranylgeranyl-PP => tocopherol/tocotorienol (M00112)
Adenine ribonucleotide biosynthesis, IMP => ADP,ATP (M00049)
Pyrimidine ribonucleotide biosynthesis, UMP => UDP/UTP,CDP/CTP (M00052)
NAD biosynthesis, aspartate => quinolinate => NAD (M00115)
Coenzyme A biosynthesis, pantothenate => CoA (M00120)
Heme biosynthesis, plants and bacteria, glutamate => heme (M00121)
Biotin biosynthesis, pimeloyl-ACP/CoA => biotin (M00123)
Pimeloyl-ACP biosynthesis, BioC-BioH pathway, malonyl-ACP => pimeloyl-ACP (M00572)
Lipoic acid biosynthesis, plants and bacteria, octanoyl-ACP => dihydrolipoyl-E2/H (M00881)
Molybdenum cofactor biosynthesis, GTP => molybdenum cofactor (M00880)
